glucose and glucose-1-phosphate degradation in an organism or community that the file does not name
Subsystem of Core_model_1_0_0_alpha (Subasree514/Flux_Simulations), a genome-scale metabolic model of an organism or community that the file does not name. It holds 4 reactions.

- ATP + beta-D-Glucose → H+ + ADP + GLC-6-P in the cytoplasm. GLUCOKIN-RXN:Glucokinase (EC 2.7.1.2), no gene assigned.
- GLC-1-P ⇌ GLC-6-P in the cytoplasm. PHOSPHOGLUCMUT-RXN:|Phosphoglucomutase| (EC 5.4.2.2), no gene assigned.
- ATP + beta-D-Glucose → H+ + ADP + GLC-6-P in the plastid. GLUCOKIN-RXN:Glucokinase (EC 2.7.1.2), no gene assigned.
- GLC-1-P ⇌ GLC-6-P in the plastid. PHOSPHOGLUCMUT-RXN:|Phosphoglucomutase| (EC 5.4.2.2), no gene assigned.